Transport in Cellulosimicrobium cellulans JZ5
Subsystem of EMBL GEMs Cellulosimicrobium cellulans JZ5, a genome-scale metabolic model of Cellulosimicrobium cellulans JZ5. It holds 65 reactions and 64 genes.
The model file names no subsystems; reactions are grouped by the subsystem or pathway that their identifiers have in BiGG, VMH, KEGG or MetaCyc, so a group may be only a fragment of its pathway.

reaction | equation | compartment | EC | gene rule | PMID
L-arabinose transport via ABC system | ATP [cytosol] + H2O [cytosol] + L-Arabinose [extracellular space] → ADP [cytosol] + L-Arabinose [cytosol] + H+ [cytosol] + Phosphate [cytosol] | several | 3.6.3.17 | WP_069385790.1 and WP_069385791.1 and WP_069387503.1 | -
L asparagine reversible transport via proton symport | L-Asparagine [extracellular space] + H+ [extracellular space] ⇌ L-Asparagine [cytosol] + H+ [cytosol] | several | - | - | -
L aspartate reversible transport via proton symport | L-Aspartate [extracellular space] + H+ [extracellular space] ⇌ L-Aspartate [cytosol] + H+ [cytosol] | several | - | WP_069386123.1 | -
Beta Alanine transport in via proton symport | Beta-Alanine [extracellular space] + H+ [extracellular space] → Beta-Alanine [cytosol] + H+ [cytosol] | several | - | WP_069385583.1 | -
Calcium efflux  via ABC system | ATP [cytosol] + Calcium [cytosol] + H2O [cytosol] → ADP [cytosol] + H+ [cytosol] + Phosphate [cytosol] + Calcium [extracellular space] | several | 3.6.3, 3.6.3.8 | WP_083260012.1 | -
Cadminum transport out via antiport | Cadmium [cytosol] + H+ [extracellular space] + Potassium [extracellular space] → H+ [cytosol] + Potassium [cytosol] + Cadmium [extracellular space] | several | - | - | -
Choline transport via ABC system | ATP [cytosol] + H2O [cytosol] + Choline [extracellular space] → ADP [cytosol] + Choline [cytosol] + H+ [cytosol] + Phosphate [cytosol] | several | - | WP_069386140.1 and WP_069386141.1 and WP_069386142.1 and WP_069386143.1 | -
Cobalt (Co+2) transport via diffusion (extracellular to cytoplasm) | Co2+ [cytosol] ⇌ Co2+ [extracellular space] | several | - | WP_069385840.1 | -
Copper export via ATPase | ATP [cytosol] + Cu2+ [cytosol] + H2O [cytosol] → ADP [cytosol] + H+ [cytosol] + Phosphate [cytosol] + Cu2+ [extracellular space] | several | 3.6.3.4 | WP_083259913.1 or WP_083260004.1 | -
Cys Gly transport in via symport | Cys-Gly [extracellular space] + H+ [extracellular space] → Cys-Gly [cytosol] + H+ [cytosol] | several | - | - | -
Diacetyl transport out via proton antiport | H+ [extracellular space] + Diacetyl [cytosol] → H+ [cytosol] + Diacetyl [extracellular space] | several | - | - | -
D-alanine transport via proton symport | D-Alanine [extracellular space] + H+ [extracellular space] ⇌ D-Alanine [cytosol] + H+ [cytosol] | several | - | - | -
Dodecanoate transport via proton symport | Dodecanoate (n-C12:0) [periplasm] + H+ [periplasm] → Dodecanoate (n-C12:0) [cytosol] + H+ [cytosol] | several | - | WP_083259790.1 | -
Dextrin transport in via proton symport | H+ [extracellular space] + Dextrin [extracellular space] → H+ [cytosol] + Dextrin [cytosol] | several | - | - | -
Iron (II) transport via ABC system | ATP [cytosol] + H2O [cytosol] + Fe2+ [extracellular space] → ADP [cytosol] + Fe2+ [cytosol] + H+ [cytosol] + Phosphate [cytosol] | several | - | WP_069386473.1 | -
Iron (III) transport via ABC system | ATP [cytosol] + H2O [cytosol] + Fe3+ [extracellular space] → ADP [cytosol] + Fe3+ [cytosol] + H+ [cytosol] + Phosphate [cytosol] | several | 3.6.3.30 | WP_069386473.1 | -
Folate transport via proton simport | H+ [extracellular space] + Folate [extracellular space] ⇌ H+ [cytosol] + Folate [cytosol] | several | - | - | -
Formate transport in via proton symport | Formate [extracellular space] + H+ [extracellular space] → Formate [cytosol] + H+ [cytosol] | several | - | WP_069387450.1 | -
D-fructose transport in via proton symport (periplasm) | D-Fructose [periplasm] + H+ [periplasm] → D-Fructose [cytosol] + H+ [cytosol] | several | - | WP_069387281.1 | -
Galactarate transport in via proton symport | H+ [extracellular space] + D Galactarate [extracellular space] → H+ [cytosol] + D Galactarate [cytosol] | several | - | - | -
D-glucose transport via ABC system | ATP [cytosol] + H2O [cytosol] + D-Glucose [extracellular space] → ADP [cytosol] + D-Glucose [cytosol] + H+ [cytosol] + Phosphate [cytosol] | several | 3.6.3.17 | WP_069386286.1 and WP_069386287.1 and WP_069386288.1 | -
D gluconate transport via proton symport | H+ [extracellular space] + D Gluconate [extracellular space] → H+ [cytosol] + D Gluconate [cytosol] | several | - | WP_069387907.1 | -
D-gluconate transport via proton symport, reversible | D-Gluconate [extracellular space] + H+ [extracellular space] ⇌ D-Gluconate [cytosol] + H+ [cytosol] | several | - | WP_069387907.1 | -
D-glucose transport via PEP:Pyr PTS | Phosphoenolpyruvate [cytosol] + D-Glucose [extracellular space] → D-Glucose 6-phosphate [cytosol] + Pyruvate [cytosol] | several | - | WP_069387602.1 and WP_069387603.1 | -
L-glutamine transport via ABC system | ATP [cytosol] + H2O [cytosol] + L-Glutamine [extracellular space] → ADP [cytosol] + L-Glutamine [cytosol] + H+ [cytosol] + Phosphate [cytosol] | several | 3.6.3.21 | - | -
L-glutamate transport via ABC system | ATP [cytosol] + H2O [cytosol] + L-Glutamate [extracellular space] → ADP [cytosol] + L-Glutamate [cytosol] + H+ [cytosol] + Phosphate [cytosol] | several | 3.6.3.21 | WP_069385738.1 and WP_083259912.1 | -
L glutamate transport via proton symport  reversible | L-Glutamate [extracellular space] + H+ [extracellular space] ⇌ L-Glutamate [cytosol] + H+ [cytosol] | several | - | WP_069386123.1 | -
Glucan transport via ATP transporter | ATP [cytosol] + H2O [cytosol] + Beta-1,3/1,4-glucan (Barley, n=6, Glc beta1->3,4 Glc) [extracellular space] → ADP [cytosol] + H+ [cytosol] + Phosphate [cytosol] + Beta-1,3/1,4-glucan (Barley, n=6, Glc beta1->3,4 Glc) [cytosol] | several | - | - | -
Glucan transport via ATP transporter | ATP [cytosol] + H2O [cytosol] + Beta-1,3/1,4-glucan (Barley, n=4, Glc beta1->3,4 Glc) [extracellular space] → ADP [cytosol] + H+ [cytosol] + Phosphate [cytosol] + Beta-1,3/1,4-glucan (Barley, n=4, Glc beta1->3,4 Glc) [cytosol] | several | - | - | -
Na+/glutamate symport | L-Glutamate [extracellular space] + Sodium [extracellular space] → L-Glutamate [cytosol] + Sodium [cytosol] | several | - | WP_069386123.1 | -
Glycine betaine transport via ABC system | ATP [cytosol] + H2O [cytosol] + Glycine betaine [extracellular space] → ADP [cytosol] + Glycine betaine [cytosol] + H+ [cytosol] + Phosphate [cytosol] | several | - | (WP_069386769.1 and WP_069386770.1 and WP_083259809.1) or (WP_069386140.1 and WP_069386141.1 and WP_069386142.1 and WP_069386143.1) | -
Glycine betaine transport via proton symport, reversible | Glycine betaine [extracellular space] + H+ [extracellular space] ⇌ Glycine betaine [cytosol] + H+ [cytosol] | several | - | WP_069387455.1 or WP_083260016.1 | -
Sn-Glycerol 3-phosphate transport via ABC system | ATP [cytosol] + H2O [cytosol] + Glycerol 3-phosphate [extracellular space] → ADP [cytosol] + Glycerol 3-phosphate [cytosol] + H+ [cytosol] + Phosphate [cytosol] | several | 3.6.3.20 | WP_069386350.1 and WP_069387800.1 and WP_069387801.1 and WP_083260040.1 | -
Glycerol transport via uniport (facilitated diffusion) | Glycerol [extracellular space] → Glycerol [cytosol] | several | - | WP_069387719.1 | -
Inositol transport in via proton symport | H+ [extracellular space] + Myo-Inositol [extracellular space] ⇌ H+ [cytosol] + Myo-Inositol [cytosol] | several | - | - | -
Potassium ABC transporter | ATP [cytosol] + H2O [cytosol] + Potassium [extracellular space] → ADP [cytosol] + H+ [cytosol] + Potassium [cytosol] + Phosphate [cytosol] | several | 3.6.3.12 | WP_069385318.1 and WP_069385319.1 and WP_083259496.1 | -
Lactose transport via ABC system (import) | ATP [cytosol] + H2O [cytosol] + Lactose [extracellular space] → ADP [cytosol] + H+ [cytosol] + Lactose [cytosol] + Phosphate [cytosol] | several | - | WP_069386600.1 and WP_083259764.1 and WP_083259765.1 | -
Laminoribiose transport via ABC-transporter | ATP [cytosol] + H2O [cytosol] + Laminaribiose [extracellular space] → ADP [cytosol] + H+ [cytosol] + Phosphate [cytosol] + Laminaribiose [cytosol] | several | - | - | -
Maltose transport via ABC system | ATP [cytosol] + H2O [cytosol] + Maltose [extracellular space] → ADP [cytosol] + H+ [cytosol] + Maltose [cytosol] + Phosphate [cytosol] | several | 3.6.3.19 | WP_069386286.1 and WP_069386287.1 and WP_069386288.1 | -
MALTHPabc | ATP [cytosol] + H2O [cytosol] + Maltoheptaose [extracellular space] → ADP [cytosol] + H+ [cytosol] + Maltoheptaose [cytosol] + Phosphate [cytosol] | several | - | WP_069386286.1 and WP_069386287.1 and WP_069386288.1 | -
L-methionine transport via ABC system | ATP [cytosol] + H2O [cytosol] + L-Methionine [extracellular space] → ADP [cytosol] + H+ [cytosol] + L-Methionine [cytosol] + Phosphate [cytosol] | several | - | WP_069385312.1 and WP_069385366.1 and WP_083259492.1 | -
Magnesium transport in/out via permease (no H+) | Magnesium [extracellular space] → Magnesium [cytosol] | several | - | WP_069385840.1 or WP_069386260.1 | -
Sodium proton antiporter (H:NA is 2) | Sodium [cytosol] + 2 H+ [extracellular space] → 2 H+ [cytosol] + Sodium [extracellular space] | several | - | WP_069388067.1 | -
Nickel transport via ABC system | ATP [cytosol] + H2O [cytosol] + Nickel [extracellular space] → ADP [cytosol] + H+ [cytosol] + Nickel [cytosol] + Phosphate [cytosol] | several | 3.6.3.24 | - | -
O-antigen unit (O5) translocase | H+ [periplasm] + Undecaprenyl diphosphate galactose-rhamnose-mannose-abequose-acetyl [cytosol] → H+ [cytosol] + Undecaprenyl diphosphate galactose-rhamnose-mannose-abequose-acetyl [periplasm] | several | - | - | -
O-antigen unit (O5) translocase | Undecaprenyl diphosphate galactose-rhamnose-mannose-abequose-acetyl [periplasm] → Undecaprenyl diphosphate galactose-rhamnose-mannose-abequose-acetyl [extracellular space] | several | - | - | -
Pdima translocase | Phthiocerol dimycocerosate A (Mtb) [cytosol] → Phthiocerol dimycocerosate A (Mtb) [extracellular space] | several | - | - | -
Phosphate transport via ABC system | ATP [cytosol] + H2O [cytosol] + Phosphate [extracellular space] → ADP [cytosol] + H+ [cytosol] + 2 Phosphate [cytosol] | several | 3.6.3.27 | WP_069386358.1 | -
L-proline transport via ABC system | ATP [cytosol] + H2O [cytosol] + L-Proline [extracellular space] → ADP [cytosol] + H+ [cytosol] + Phosphate [cytosol] + L-Proline [cytosol] | several | - | (WP_069386769.1 and WP_069386770.1 and WP_083259809.1) or (WP_069386140.1 and WP_069386141.1 and WP_069386142.1 and WP_069386143.1) | -
Raffinose transport in via proton symport | H+ [extracellular space] + Raffinose [extracellular space] → H+ [cytosol] + Raffinose [cytosol] | several | - | - | -
D-ribose transport via ABC system | ATP [cytosol] + H2O [cytosol] + D-Ribose [extracellular space] → ADP [cytosol] + H+ [cytosol] + Phosphate [cytosol] + D-Ribose [cytosol] | several | 3.6.3.17 | (WP_069386286.1 and WP_069386287.1 and WP_069386288.1) or (WP_069385480.1 and WP_069385481.1 and WP_069385482.1 and WP_069385501.1) | -
SKMt2 | H+ [extracellular space] + Shikimate [extracellular space] ⇌ H+ [cytosol] + Shikimate [cytosol] | several | - | WP_069385251.1 | -
Sulfate transport in via proton symport | H+ [extracellular space] + Sulfate [extracellular space] → H+ [cytosol] + Sulfate [cytosol] | several | - | WP_083259793.1 | -
Sulfur diffusion | Sulfur [extracellular space] ⇌ Sulfur [cytosol] | several | - | none (spontaneous) | -
Sucrose ABC transporter (periplasm) | ATP [cytosol] + H2O [cytosol] + Sucrose [periplasm] → ADP [cytosol] + H+ [cytosol] + Phosphate [cytosol] + Sucrose [cytosol] | several | - | WP_069385335.1 and WP_069386981.1 and WP_069386982.1 and WP_083259857.1 | -
Trehalose  transport via ABC system | ATP [cytosol] + H2O [cytosol] + Trehalose [extracellular space] → ADP [cytosol] + H+ [cytosol] + Phosphate [cytosol] + Trehalose [cytosol] | several | - | WP_069386286.1 and WP_069386287.1 and WP_069386288.1 | -
Tetradecanoate transport via proton symport | H+ [periplasm] + Tetradecanoate (n-C14:0) [periplasm] → H+ [cytosol] + Tetradecanoate (n-C14:0) [cytosol] | several | - | WP_083259790.1 | -
Uracil transport in via proton symport | H+ [extracellular space] + Uracil [extracellular space] → H+ [cytosol] + Uracil [cytosol] | several | - | WP_069385322.1 | -
Xylotriose ABC transport | ATP [cytosol] + H2O [cytosol] + Xylotriose [extracellular space] → ADP [cytosol] + H+ [cytosol] + Phosphate [cytosol] + Xylotriose [cytosol] | several | - | - | -
D-xylose transport via ABC system | ATP [cytosol] + H2O [cytosol] + D-Xylose [extracellular space] → ADP [cytosol] + H+ [cytosol] + Phosphate [cytosol] + D-Xylose [cytosol] | several | - | (WP_069386286.1 and WP_069386287.1 and WP_069386288.1) or (WP_069387221.1 and WP_069387222.1 and WP_083259900.1) | -
Oligo-xylan ABC transport | ATP [cytosol] + H2O [cytosol] + Xylan (4 backbone units, 1 glcur side chain) [extracellular space] → ADP [cytosol] + H+ [cytosol] + Phosphate [cytosol] + Xylan (4 backbone units, 1 glcur side chain) [cytosol] | several | - | - | -
Xylobiose ABC transport | ATP [cytosol] + H2O [cytosol] + Xylobiose [extracellular space] → ADP [cytosol] + H+ [cytosol] + Phosphate [cytosol] + Xylobiose [cytosol] | several | - | - | -
D-xylose transport in via proton symport | H+ [extracellular space] + D-Xylose [extracellular space] → H+ [cytosol] + D-Xylose [cytosol] | several | - | WP_083259626.1 | -
Nitrite transport in via proton symport, reversible | H+ [extracellular space] + Nitrite [extracellular space] ⇌ H+ [cytosol] + Nitrite [cytosol] | several | - | WP_069386469.1 | -
Nitrate transport in via nitrite antiport | Nitrite [cytosol] + Nitrate [extracellular space] → Nitrate [cytosol] + Nitrite [extracellular space] | several | - | WP_069387349.1 | -

Genes: WP_069385790.1, WP_069385791.1, WP_069387503.1, WP_069386123.1, WP_069385583.1, WP_083260012.1, WP_069386140.1, WP_069386141.1, WP_069386142.1, WP_069386143.1, WP_069385840.1, WP_083259913.1, WP_083260004.1, WP_083259790.1, WP_069386473.1, WP_069387450.1, WP_069387281.1, WP_069386286.1, WP_069386287.1, WP_069386288.1, WP_069387907.1, WP_069387602.1, WP_069387603.1, WP_069385738.1, WP_083259912.1, WP_069386769.1, WP_069386770.1, WP_083259809.1, WP_069387455.1, WP_083260016.1, WP_069386350.1, WP_069387800.1, WP_069387801.1, WP_083260040.1, WP_069387719.1, WP_069385318.1, WP_069385319.1, WP_083259496.1, WP_069386600.1, WP_083259764.1, WP_083259765.1, WP_069385312.1, WP_069385366.1, WP_083259492.1, WP_069386260.1, WP_069388067.1, WP_069386469.1, WP_069387349.1, WP_069386358.1, WP_069385480.1, WP_069385481.1, WP_069385482.1, WP_069385501.1, WP_069385251.1, WP_083259793.1, WP_069385335.1, WP_069386981.1, WP_069386982.1, WP_083259857.1, WP_069385322.1, WP_069387221.1, WP_069387222.1, WP_083259900.1, WP_083259626.1